RBA model of The Consensus Genome-Scale Metabolic Model of Yeast (SchubertP/DeleteriousGenes): Tryptophan metabolism
Organism: Saccharomyces cerevisiae S288C
24 reactions and 16 genes.

- H2O [mitochondrion] + indol-3-ylacetaldehyde [mitochondrion] + NAD [mitochondrion] → 2 H+ [mitochondrion] + indole-3-acetate [mitochondrion] + NADH [mitochondrion] + fwd efficiency ALDD20xm_enzyme [cytoplasm]. aldehyde dehydrogenase (indole-3-acetaldehyde, NAD) (EC 1.2.1.5), encoded by ALD4.
- H2O + (Indol-3-yl)acetamide → ammonium + indole-3-acetate + fwd efficiency AMID3_enzyme in the cytoplasm. Indole-3-acetamide amidohydrolase (EC 3.5.1.4), encoded by AMD2.
- L-tryptophan + oxygen → N-formyl-L-kynurenine + fwd efficiency TRPO2_enzyme in the cytoplasm. L-tryptophan:oxygen 2,3-oxidoreductase (decyclizing) (EC 1.13.11.52), encoded by BNA2. PMID 12062417.
- H2O + N-formyl-L-kynurenine → formate + H+ + L-kynurenine + fwd efficiency FKYNH_enzyme in the cytoplasm. N-formyl-L-kynurenine amidohydrolase (EC 3.5.1.9), encoded by BNA7. PMID 18205391.
- H2O + L-kynurenine → anthranilate + H+ + L-alanine + fwd efficiency KYN_enzyme in the cytoplasm. kynureninase (EC 3.7.1.3), encoded by BNA5. PMID 12062417.
- L-kynurenine + pyruvate + rev efficiency r_2112_enzyme ⇌ H2O + L-alanine + kynurenic acid + fwd efficiency r_2112_enzyme in the cytoplasm. kynurenine aminotransferase (EC 2.6.1.7), encoded by BNA3. PMID 18205391.
- 2 H+ + NADPH + kynurenic acid → H2O + NADP(+) + quinaldic acid in the cytoplasm. spontaneous kynurenic acid to quinaldic acid, no gene assigned. PMID 18205391.
- H2O + indol-3-ylacetaldehyde + NADP(+) → 2 H+ + indole-3-acetate + NADPH + fwd efficiency ALDD20y_enzyme in the cytoplasm. aldehyde dehydrogenase (indole-3-acetaldehyde, NADP) (EC 1.2.1.4), encoded by ALD6.
- H+ + L-kynurenine + NADPH + oxygen → 3-hydroxy-L-kynurenine + H2O + NADP(+) + fwd efficiency KYN3OX_enzyme in the cytoplasm. kynurenine 3-monooxygenase (EC 1.14.13.9), encoded by BNA4. PMID 12062417.
- 3-hydroxy-L-kynurenine + H2O → 3-hydroxyanthranilate + H+ + L-alanine + fwd efficiency HKYNH_enzyme in the cytoplasm. 3-hydroxy-L-kynurenine hydrolase (EC 3.7.1.3), encoded by BNA5.
- 3-hydroxyanthranilate + oxygen → 2-amino-3-carboxymuconate-6-semialdehyde + fwd efficiency 3HAO_enzyme in the cytoplasm. 3-hydroxyanthranilate 3,4-dioxygenase (EC 1.13.11.6), encoded by BNA1. PMID 9539135.
- 2-amino-3-carboxymuconate-6-semialdehyde → H+ + H2O + quinolinate in the cytoplasm. spontaneous 2-amino-3-carboxymuconate-6-semialdehyde to quinolinate, no gene assigned. PMID 18205391.
- 2-oxoglutarate + 3-hydroxy-L-kynurenine → H2O + L-glutamate + xanthurenate + fwd efficiency r_4761_enzyme in the cytoplasm. 3-hydroxykynurenine aminotransferase (2-oxoglutarate) (EC 2.6.1.7), encoded by BNA3.
- 2-oxoglutarate + L-kynurenine → L-glutamate + 4-(2-aminophenyl)-2,4-dioxobutanoate + fwd efficiency r_4767_enzyme in the cytoplasm. kynurenine aminotransferase (2-oxoglutarate) (EC 2.6.1.7), encoded by BNA3.
- 10-formyl-THF + L-tyrosine → H+ + N-formyl-L-tyrosine + THF + fwd efficiency TYRNFT_enzyme in the cytoplasm. L-tyrosine N-formyltransferase, encoded by DIT1. PMID 8706696.
- H+ + 2 N-formyl-L-tyrosine + NADPH → N,N'-diformyldityrosine + NADP(+) + fwd efficiency r_0763_enzyme in the cytoplasm. N-formyltyrosine oxidase (EC 1.14.14.-), encoded by DIT2 and DIT1. PMID 8706696.
- cerotic acid [endoplasmic reticulum] + phytosphingosine [endoplasmic reticulum] → ceramide-2 (C26) [endoplasmic reticulum] + H2O [endoplasmic reticulum] + fwd efficiency r_0920_enzyme [cytoplasm]. phytoceramidase (EC 1.14.14.-), encoded by DIT2.
- H2O + NAD + 5-Hydroxyindoleacetaldehyde + rev efficiency r_4301_enzyme ⇌ 2 H+ + NADH + 5-Hydroxyindoleacetate + fwd efficiency r_4301_enzyme in the cytoplasm. 5-Hydroxyindoleacetaldehyde:NAD+ oxidoreductase (EC 1.2.1.3), encoded by HFD1.
- H2O [mitochondrion] + indol-3-ylacetaldehyde [mitochondrion] + NADP(+) [mitochondrion] → 2 H+ [mitochondrion] + indole-3-acetate [mitochondrion] + NADPH [mitochondrion] + fwd efficiency ALDD20ym_iso1_enzyme [cytoplasm]. aldehyde dehydrogenase (indole-3-acetaldehyde, NADP) (iso1) (EC 1.2.1.5), encoded by ALD5. PMID 9675847.
- H2O [mitochondrion] + indol-3-ylacetaldehyde [mitochondrion] + NADP(+) [mitochondrion] → 2 H+ [mitochondrion] + indole-3-acetate [mitochondrion] + NADPH [mitochondrion] + fwd efficiency ALDD20ym_iso2_enzyme [cytoplasm]. aldehyde dehydrogenase (indole-3-acetaldehyde, NADP) (iso2) (EC 1.2.1.5), encoded by ALD4. PMID 9675847.
- H+ + indole-3-pyruvate → carbon dioxide + indol-3-ylacetaldehyde + fwd efficiency INDPYRD_iso1_enzyme in the cytoplasm. indole-3-pyruvate decarboxylase (iso1) (EC 4.1.1.-, 4.1.1.1, 4.1.1.43, 4.1.1.74), encoded by PDC6. PMID 12902239.
- H2O + indol-3-ylacetaldehyde + NAD → 2 H+ + indole-3-acetate + NADH + fwd efficiency ALDD20x_enzyme in the cytoplasm. Indole-3-acetaldehyde:NAD+ oxidoreductase (EC 1.2.1.3), encoded by HFD1.
- H+ + indole-3-pyruvate → carbon dioxide + indol-3-ylacetaldehyde + fwd efficiency INDPYRD_iso2_enzyme in the cytoplasm. indole-3-pyruvate decarboxylase (iso2) (EC 4.1.1.-, 4.1.1.1, 4.1.1.43, 4.1.1.74), encoded by PDC1. PMID 12902239.
- H+ + indole-3-pyruvate → carbon dioxide + indol-3-ylacetaldehyde + fwd efficiency INDPYRD_iso3_enzyme in the cytoplasm. indole-3-pyruvate decarboxylase (iso3) (EC 4.1.1.-, 4.1.1.1, 4.1.1.43, 4.1.1.74), encoded by PDC5. PMID 12902239.